Pyrimidine degradation in an organism or community that the file does not name
Subsystem of Result_A_niger_iMA871 (ankueken/SCC), a genome-scale metabolic model of an organism or community that the file does not name. It holds 6 reactions and 4 genes.

- H2O + UMP -> Orthophosphate + Uridine. 5'-nucleotidase, encoded by g128775.
- H2O + Uridine -> D-Ribose + Uracil. Uridine hydrolase, encoded by g42881.
- H2O + CMP -> Cytosine + D-Ribose 5-phosphate. CMP glycosylase, no gene assigned.
- H2O + Cytosine -> NH3 + Uracil. Cytosine deaminase, encoded by g206127.
- H2O + CMP -> Cytidine + Orthophosphate. 5'-nucleotidase, encoded by g128775.
- H2O + Cytidine -> NH3 + Uridine. Cytidine deaminase, encoded by g50782.